One subsystem of Path2Models BMID000000141112, a genome-scale metabolic model of Pyrobaculum islandicum (strain DSM 4184 / JCM 9189): 1 reaction and 2 genes.
The model assigns no subsystems; reactions are grouped by the KEGG pathway of their KEGG reaction, so a group may be only a fragment of its pathway. Arrows are two-way because the pipeline did not curate directions.

1. (5-Glutamyl)-peptide:amino-acid 5-glutamyltransferase, EC 2.3.2.2
   H(+) + an L-amino acid + leukotriene C4 ⇌ 5-L-glutamyl amino acid + leukotriene D4  (intracellular)
   Genes: PISL_RS03100 or MetaCyc_GC8H_619_MONOMER

Subsystem: Arachidonic acid metabolism